L-methionine salvage from L-homocysteine in Ectocarpus
Subsystem of fwgem Ectocarpus sp6 SP, a genome-scale metabolic model of Ectocarpus. It holds 3 reactions and 9 genes.

1. Trimethylaminoacetate:L-homosysteine S-methyltransferase
   L-homocysteine + glycine betaine => L-methionine + N,N-dimethylglycine  (cytosol)
   Genes: (Ecto_sp6_S_contig7_15995_1 and Ecto_sp6_S_contig7_15994_1) or (Ecto_sp6_S_contig7_15994_1) or (Ecto_sp6_S_contig7_15995_1)

2. 5-Methyltetrahydrofolate:L-homocysteine S-methyltransferase
   a 5-methyltetrahydrofolate + L-homocysteine => L-methionine + a tetrahydrofolate  (cytosol)
   Genes: (Ecto_sp6_S_contig16_4378_1) or (Ecto_sp6_S_contig16_4377_1)

3. Homocysteine Methyltransferase
   S-methyl-L-methionine + L-homocysteine => H+ + 2 L-methionine  (cytosol)
   Genes: (Ecto_sp6_S_contig7_15995_1 and Ecto_sp6_S_contig7_15994_1) or (Ecto_sp6_S_contig49_13088_1) or (Ecto_sp6_S_contig17_4931_1) or (Ecto_sp6_S_contig27_8254_1) or (Ecto_sp6_S_contig27_8255_1) or (Ecto_sp6_S_contig7_15994_1) or (Ecto_sp6_S_contig7_15995_1) or (Ecto_sp6_S_contig27_8253_1) or (Ecto_sp6_S_contig27_8254_1 and Ecto_sp6_S_contig27_8255_1)